Path2Models BMID000000142072: Cyanoamino acid metabolism
Organism: Streptococcus gallolyticus (strain ATCC 43143 / F-1867)
3 reactions and 3 genes.
The model assigns no subsystems; reactions are grouped by the KEGG pathway of their KEGG reaction, so a group may be only a fragment of its pathway. Arrows are two-way because the pipeline did not curate directions.

reaction | equation | compartment | EC | gene rule | PMID
MNXR2619_i: 5,10-Methylenetetrahydrofolate:glycine hydroxymethyltransferase | (6R)-5,10-methylenetetrahydrofolate + H2O + glycine ⇌ L-serine + (6S)-5,6,7,8-tetrahydrofolate | intracellular | 2.1.2.1 | SGGB_1028 | -
MNXR844_i: L-aspartate:ammonia ligase (AMP-forming) | H(+) + diphosphate(3-) + AMP + L-asparagine zwitterion ⇌ NH4(+) + ATP + L-aspartate(1-) | intracellular | 6.3.1.1, 6.3.5.4 | SGGB_0501 or SGGB_1865 | -
MNXR842_i: L-Asparagine amidohydrolase | NH4(+) + L-aspartate(1-) ⇌ L-asparagine zwitterion + H2O | intracellular | 3.5.1.1, 3.5.1.38, 3.5.5.4 | SGGB_1865 or SGGB_0501 | -